One subsystem of 726.440 (emmamglass/Bacterial_Pathogens_GENRE_Database), a genome-scale metabolic model of Haemophilus haemolyticus: 9 reactions and 14 genes.
The model file names no subsystems; reactions are grouped by the subsystem or pathway that their identifiers have in BiGG, VMH, KEGG or MetaCyc, so a group may be only a fragment of its pathway.
Identifiers like hhz:NCTC10839_00870 are KEGG genes, often of other species, which seem to stand in for this genome's matching genes.

- 1,2-diacyl-sn-glycerol 3-phosphate + CTP <=> CDP-diacylglycerol + PPi in the cytosol. CTP:phosphatidate cytidyltransferase (EC 2.7.7.41), encoded by hhz:NCTC10839_00870.
- Glycerol-3-phosphate + CDP-diacylglycerol <=> CMP + H+ + Phosphatidylglycerophosphate in the cytosol. CDPdiacylglycerol:sn-glycerol-3-phosphate 3-phosphatidyltransferase (EC 2.7.8.5), encoded by hhz:NCTC10839_01804.
- Phosphatidylglycerophosphate + H2O <=> Phosphate + Phosphatidylglycerol in the cytosol. Phosphatidylglycerophosphate phosphohydrolase (EC 3.1.3.27), encoded by hie:R2846_0428 or hay:C3V42_08165.
- 2 Phosphatidylglycerol <=> Glycerol + Cardiolipin in the cytosol. cardiolipin synthase (EC 2.7.8.-), encoded by xph:XppCFBP6546_13635.
- Glycerophosphoethanolamine + H2O => Aminoethanol + H+ + Glycerol-3-phosphate in the cytosol. Glycerophosphodiester phosphodiesterase (Glycerophosphoethanolamine) (EC 3.1.4.2, 3.1.4.46), encoded by pdag:4362423_01787 or hay:C3V42_04550.
- FAD + Glycerol-3-phosphate <=> Glycerone-phosphate + FADH2 in the cytosol. RXN-6841 (EC 1.1.5.3, 1.1.99.5), encoded by hhz:NCTC10839_00511 or hhz:NCTC10839_00512 or hay:C3V42_04575.
- Glycerophosphocholine + H2O => Choline + H+ + Glycerol-3-phosphate in the cytosol. Sn-Glycero-3-Phosphocholine Glycerophosphohydrolase (EC 3.1.4.2, 3.1.4.46), encoded by pdag:4362423_01787 or hay:C3V42_04550.
- DGHS + 3 S-Adenosyl-L-methionine <=> DGTS + 3 S-Adenosyl-homocysteine + 3 H+ in the cytosol. S-adenosylmethionine:diacylglycerylhomoserine N-methyltransferase (diacylglyceryl-N,N,N-trimethylhomoserine-forming), encoded by six:BSY16_4387.
- H+ + ps_BS <=> Phosphatidylethanolamine + CO2 in the cytosol. Phsophatidyl-L-serine carboxy-lyase (EC 4.1.1.65), encoded by lwl:FHG68_12300 or lst:LSS_02669 or hhz:NCTC10839_01842.

Genes: xph:XppCFBP6546_13635, hhz:NCTC10839_00870, hie:R2846_0428, hay:C3V42_08165, hhz:NCTC10839_00511, hhz:NCTC10839_00512, hay:C3V42_04575, pdag:4362423_01787, hay:C3V42_04550, six:BSY16_4387, lwl:FHG68_12300, lst:LSS_02669, hhz:NCTC10839_01842, hhz:NCTC10839_01804

Subsystem: Glycerophospholipid metabolism